1395589.3 (emmamglass/PATHGENN): Limonene and pinene degradation
Organism: Leptospira interrogans serovar Linhai str. 56609
3 reactions and 5 genes.
The model file names no subsystems; reactions are grouped by the subsystem or pathway that their identifiers have in BiGG, VMH, KEGG or MetaCyc, so a group may be only a fragment of its pathway.
Gene identifiers with a prefix, such as lic:LIC_12761, appear to be sequence matches in KEGG and can belong to other species.

- Perillaldehyde + H2O + NAD <=> Perillic acid + NADH + 2 H+ in the cytosol. Aldehyde:NAD+ oxidoreductase (EC 1.2.1.3), encoded by lic:LIC_12761 or sld:T261_0279.
- cis-2-Methyl-5-isopropylhexa-2,5-dienoyl-CoA + H2O <=> 3-Hydroxy-2,6-dimethyl-5-methylene-heptanoyl-CoA in the cytosol. cis-2-Methyl-5-isopropylhexa-2,5-dienoyl-CoA hydro-lyase (EC 4.2.1.17), encoded by lil:LA_1032 or lis:LIL_10573 or lie:LIF_A2699.
- trans-2-Methyl-5-isopropylhexa-2,5-dienoyl-CoA + H2O <=> 3-Hydroxy-2,6-dimethyl-5-methylene-heptanoyl-CoA in the cytosol. trans-2-Methyl-5-isopropylhexa-2,5-dienoyl-CoA hydro-lyase (EC 4.2.1.17), encoded by lil:LA_1032 or lis:LIL_10573 or lie:LIF_A2699.

Genes: lic:LIC_12761, sld:T261_0279, lil:LA_1032, lis:LIL_10573, lie:LIF_A2699